AGORA2 Escherichia coli P0305260 5: Glyoxylate and dicarboxylate metabolism
Organism: Escherichia coli P0305260 5
17 reactions and 25 genes.

1. Formate Dehydrogenase (FDH), EC 1.2.1.2
   Formate + NAD+ → CO2 + NADH  (cytosol)
   Genes: ECP03052605_RS08075 or (ECP03052605_RS08065 or ECP03052605_RS08060) or ECP03052605_RS08070 or ECP03052605_RS08220 or ECP03052605_RS20880 or ECP03052605_RS20870 or ECP03052605_RS20875 or ECP03052605_RS20890

2. Glycolaldehyde dehydrogenase (GCALDDr), EC 1.2.1.21
   glycolaldehyde + H2O + NAD+ ⇌ glycolate + 2 H+ + NADH  (cytosol)
   Genes: ECP03052605_RS07750

3. Glycolate oxidase (GLYCTO1), EC 1.1.3.15
   glycolate + O2 → glyoxylate + Hydrogen peroxide  (cytosol)
   Genes: ECP03052605_RS15970 and unknown gene

4. glyoxalate carboligase (GLXCL), EC 4.1.1.47
   2 glyoxylate + H+ → 2-Hydroxy-3-oxopropanoate + CO2  (cytosol)
   Genes: ECP03052605_RS02965

5. hydroxypyruvate isomerase (HPYRI), EC 5.3.1.22
   3-hydroxypyruvate ⇌ 2-Hydroxy-3-oxopropanoate  (cytosol)
   Genes: ECP03052605_RS14800 or ECP03052605_RS02970

6. tartronate semialdehyde reductase irreversible (TRSAR)
   2-Hydroxy-3-oxopropanoate + H+ + NADH → D-glycerate + NAD+  (cytosol)
   Genes: ECP03052605_RS02975 or ECP03052605_RS16740

7. tartronate semialdehyde reductase, NADP (TRSARry), EC 1.1.1.60
   2-Hydroxy-3-oxopropanoate + H+ + NADPH ⇌ D-glycerate + NADP+  (cytosol)
   Genes: ECP03052605_RS02975 or ECP03052605_RS16740

8. Glyoxylate synthase, reversible (GLXS), EC 2.3.3.9
   CoA + H+ + L-malate ⇌ Acetyl-CoA + glyoxylate + H2O  (cytosol)
   Genes: 1116194.3.3140_45.peg or 1116194.3.4253_44.peg

9. Glycolate oxidase (GLYCTO2), EC 1.1.3.15
   glycolate + Ubiquinone-8 → glyoxylate + Ubiquinol-8  (cytosol)
   Genes: ECP03052605_RS15970 and ECP03052605_RS15960 and ECP03052605_RS15965

10. Glycolate oxidase (GLYCTO3), EC 1.1.3.15
   glycolate + Menaquinone 8 → glyoxylate + Menaquinol 8  (cytosol)
   Genes: ECP03052605_RS15970 and ECP03052605_RS15960 and ECP03052605_RS15965

11. Glycolate oxidase (GLYCTO4), EC 1.1.3.15
   2-Demethylmenaquinone 8 + glycolate → 2-Demethylmenaquinol 8 + glyoxylate  (cytosol)
   Genes: ECP03052605_RS15965 and ECP03052605_RS15960 and ECP03052605_RS15970

12. lacaldehyde reductase (S-propane-1,2-diol forming) (LCARS), EC 1.1.1.77
   H+ + (S)-lactaldehyde + NADH ⇌ (S)-propane-1,2-diol + NAD+  (cytosol)
   Genes: ECP03052605_RS15100

13. Phosphoglycolate Phosphatase (PGLYCP), EC 3.1.3.18
   2-phosphonatoglycolate(3-) + H2O → glycolate + phosphate  (cytosol)
   Genes: ECP03052605_RS18050

14. (R,R)-tartrate carboxy-lyase (D-glycerate-forming), irreversible (TARCGLYLi)
   H+ + L-tartrate → CO2 + D-glycerate  (cytosol)
   Genes: ECP03052605_RS09845 and ECP03052605_RS09845

15. L(+)-tartrate dehydratase (TARTD), EC 4.2.1.32
   L-tartrate → H2O + Oxaloacetate  (cytosol)
   Genes: ECP03052605_RS16440 or ECP03052605_RS16435

16. tartrate dehydrogenase (TARTRDH), EC 1.1.1.93
   NAD+ + L-tartrate ⇌ H+ + NADH + Oxaloglycolate  (cytosol)
   Genes: ECP03052605_RS09845 and ECP03052605_RS09845

17. meso-Tartaric acid:NAD+ oxidoreductase (TARTRDH2), EC 1.1.1.93
   NAD+ + meso-Tartrate ⇌ H+ + NADH + Oxaloglycolate  (cytosol)
   Genes: ECP03052605_RS09845 and ECP03052605_RS09845